One subsystem of PC (cumbof/muODE), a genome-scale metabolic model of an organism or community that the file does not name: 4 reactions and 2 genes.

1. Acetate:CoA ligase (AMP-forming), EC 6.2.1.1
   ATP + CoA + Acetate -> H+ + AMP + PPi + Acetyl-CoA  (cytosol)
   Genes: CP102288_1_2674
   KEGG R00235; MetaNetX MNXR95413

2. ATP:acetate adenylyltransferase, EC 6.2.1.1
   ATP + Acetate -> PPi + Acetyl adenylate  (cytosol)
   Genes: CP102288_1_2674
   KEGG R00316; MetaNetX MNXR105307

3. acetyl adenylate:CoA acetyltransferase, EC 6.2.1.1
   CoA + Acetyl adenylate -> H+ + AMP + Acetyl-CoA  (cytosol)
   Genes: CP102288_1_2674
   KEGG R00236; MetaNetX MNXR105304

4. geranoyl-CoA:carbon-dioxide ligase (ADP-forming), EC 6.4.1.5
   ATP + H2CO3 + Geranoyl-CoA <-> H+ + ADP + Phosphate + Isohexenyl-glutaconyl-CoA  (cytosol)
   Genes: CP102288_1_605
   KEGG R03494; MetaNetX MNXR108209

Subsystem: cis-genanyl-CoA degradation